Glycolysis/Gluconeogenesis in an organism or community that the file does not name
Subsystem of iANid1221 (ZenglerLab/AspergillusGEM), a genome-scale metabolic model of an organism or community that the file does not name. It holds 34 reactions and 49 genes.

reaction | equation | compartment | EC | gene rule | PMID
FBA2: D Fructose 1 phosphate D glyceraldehyde 3 phosphate lyase | D-Fructose 1-phosphate ⇌ Dihydroxyacetone phosphate + D-Glyceraldehyde | _c | 4.1.2.13 | ANIA_07003 or ANIA_07798 | -
FBA: Fructose-bisphosphate aldolase | D-Fructose 1,6-bisphosphate ⇌ Dihydroxyacetone phosphate + Glyceraldehyde 3-phosphate | _c | 4.1.2.13 | ANIA_07003 or ANIA_07798 | -
FBA3: Sedoheptulose 1,7-bisphosphate D-glyceraldehyde-3-phosphate-lyase | Sedoheptulose 1,7-bisphosphate ⇌ Dihydroxyacetone phosphate + D-Erythrose 4-phosphate | _c | 4.1.2, 4.1.2.13 | ANIA_07003 or ANIA_07798 | -
TPI: Triose-phosphate isomerase | Dihydroxyacetone phosphate ⇌ Glyceraldehyde 3-phosphate | _c | 5.3.1.1 | ANIA_04922 or ANIA_08224 or ANIA_07511 or ANIA_05422 or ANIA_09066 or ANIA_11677 or ANIA_00254 | -
GAPD: Glyceraldehyde-3-phosphate dehydrogenase | Glyceraldehyde 3-phosphate + NAD+ + Phosphate ⇌ 3-Phospho-D-glyceroyl phosphate + H+ + NADH | _c | 1.2.1.12, 1.2.1.59 | ANIA_03879 or ANIA_07583 or ANIA_06202 | -
PGK: Phosphoglycerate kinase | 3-Phospho-D-glycerate + ATP ⇌ 3-Phospho-D-glyceroyl phosphate + ADP | _c | 2.7.2.3 | ANIA_01480 | -
GAPDHi: glyceraldehyde-3-phosphate dehydrogenase (phosphorylating) | 3-Phospho-D-glyceroyl phosphate + H+ + NADH → Glyceraldehyde 3-phosphate + NAD+ + Phosphate | _c | - | ANIA_07583 or ANIA_06202 | -
GLUK: Glucokinase | ATP + D-Glucose → ADP + H+ + Beta D glucose 6 phosphate | _c | 2.7.1.2 | ANIA_07120 or ANIA_11473 or ANIA_08177 or ANIA_02592 or ANIA_02592 | -
G6PI: Glucose 6 phosphate isomerase | D-Glucose 6-phosphate ⇌ Beta D glucose 6 phosphate | _c | 5.1.3.15, 5.3.1.9 | ANIA_01480 | -
G6PI3: Glucose 6 phosphate isomerase | Beta D glucose 6 phosphate ⇌ D-Fructose 6-phosphate | _c | 5.3.1.9 | ANIA_01480 | -
PFK: Phosphofructokinase | ATP + D-Fructose 6-phosphate → ADP + D-Fructose 1,6-bisphosphate + H+ | _c | 2.7.1.11 | ANIA_06550 | -
PGI: Glucose-6-phosphate isomerase | D-Glucose 6-phosphate ⇌ D-Fructose 6-phosphate | _c | 5.3.1.9 | ANIA_11016 | -
PGIB: glucose-6-phosphate isomerase (g6p-B) | Beta D glucose 6 phosphate ⇌ beta-D-Fructose 6-phosphate | _c | - | ANIA_01480 | -
PGIA: glucose-6-phosphate isomerase (g6p-A) | alpha-D-glucose 6 phosphate ⇌ beta-D-Fructose 6-phosphate | _c | 5.3.1.9 | ANIA_01480 | -
HEX1: Hexokinase (D-glucose:ATP) | ATP + D-Glucose → ADP + D-Glucose 6-phosphate + H+ | _c | 2.7.1.1, 2.7.1.2 | ANIA_04761 or ANIA_11003 | -
HEX4: Hexokinase (D-mannose:ATP) | ATP + D-Mannose → ADP + H+ + D-Mannose 6-phosphate | _c | 2.7.1.1, 2.7.1.7 | ANIA_07120 or ANIA_11473 or ANIA_08177 or ANIA_02592 or ANIA_02592 | -
HEX7: Hexokinase (D-fructose:ATP) | ATP + D-Fructose → ADP + D-Fructose 6-phosphate + H+ | _c | 2.7.1.1, 2.7.1.4 | ANIA_07120 or ANIA_11473 or ANIA_08177 or ANIA_02592 or ANIA_02592 | -
PDHm: Pyruvate dehydrogenase | CoA + NAD+ + Pyruvate → Acetyl-CoA + CO2 + NADH | _m | 1.2.1, 1.2.1.51, 1.2.4.1 | ANIA_05953 or ANIA_02010 | -
PDHe2r: pyruvate dehydrogenase (dihydrolipoamide acetyltransferase) | CoA + S-Acetyldihydrolipoamide ⇌ Acetyl-CoA + Dihydrolipoamide | _m | 2.3.1.12, 2.3.1.168 | ANIA_03003 and ANIA_04061 | -
PDHe3mr: dihydrolipoamide dehydrogenase (E3), mitochondrial | NAD+ + Dihydrolipoamide ⇌ H+ + NADH + Lipoamide | _m | - | ANIA_044175 or ANIA_10052 | -
PDHam2mi: Pyruvate dehydrogenase (lipoamide), mitochondrial irreversible | Lipoamide + 2-(alpha-Hydroxyethyl)thiamine diphosphate → Thiamine diphosphate + S-Acetyldihydrolipoamide | _m | 1.2.4.1 | (ANIA_10749 and ANIA_03003) or (ANIA_06853 and ANIA_04061) | -
PDHam1mi: pyruvate dehydrogenase (lipoamide), mitochondrial irreversible | H+ + Pyruvate + Thiamine diphosphate → CO2 + 2-(alpha-Hydroxyethyl)thiamine diphosphate | _m | 1.2.4.1, 2.2.1.6, 4.1.1.1 | ANIA_04735 or ANIA_07695 | -
PDCm: Pyruvate decarboxylase | 2-(alpha-Hydroxyethyl)thiamine diphosphate → Acetaldehyde + Thiamine diphosphate | _m | 4.1.1.1 | ANIA_045219 or ANIA_11176 or ANIA_07921 | -
PFK_2: Phosphofructokinase | ATP + D-Tagatose 6-phosphate → ADP + H+ + D-Tagatose 1,6-biphosphate | _c | 2.7.1.11, 2.7.1.144, 2.7.1.56 | ANIA_039824 or ANIA_03016 or ANIA_06308 or ANIA_02018 | -
PFK_3: Phosphofructokinase (s7p) | ATP + Sedoheptulose 7-phosphate → ADP + H+ + Sedoheptulose 1,7-bisphosphate | _c | 2.7.1, 2.7.1.11 | ANIA_08494 | -
A1E: Aldose 1-epimerase | alpha-D-glucose ⇌ beta-D-glucose | _c | 5.1.3.3 | ANIA_08464 or ANIA_11072 or ANIA_11468 | -
GLUKB: Glucokinase/hexokinase (glc-B) | ATP + beta-D-glucose → ADP + H+ + Beta D glucose 6 phosphate | _c | - | ANIA_07120 or ANIA_08177 or ANIA_11473 or ANIA_02592 or ANIA_02592 | -
ENOm: enolase, mitochondria | D-Glycerate 2-phosphate ⇌ H2O + Phosphoenolpyruvate | _m | 4.2.1.11 | ANIA_08983 | -
GLUKA: Glucokinase/hexokinase (glc-A) | ATP + alpha-D-glucose → ADP + H+ + alpha-D-glucose 6 phosphate | _c | 2.7.1.1, 2.7.1.2 | ANIA_07120 or ANIA_11473 or ANIA_08177 or ANIA_02592 or ANIA_02592 | -
PGCM: phosphoglucomutase | D-Glucose 1-phosphate ⇌ alpha-D-glucose 6 phosphate | _c | 5.4.2.2, 5.4.2.5 | ANIA_02897 or ANIA_06556 | -
PGKm: phosphoglycerate kinase, mitochondrial | ADP + 3-Phospho-D-glyceroyl phosphate ⇌ ATP + 3-Phospho-D-glycerate | _m | 2.7.2.3 | ANIA_04417 | -
PGM: phosphoglycerate mutase | 3-Phospho-D-glycerate ⇌ D-Glycerate 2-phosphate | _c | 5.4.2.1, 5.4.2.11, 5.4.2.12 | ANIA_03796 | -
ENO: Enolase | D-Glycerate 2-phosphate ⇌ H2O + Phosphoenolpyruvate | _c | 4.2.1.11 | ANIA_08983 | -
PYK: Pyruvate kinase | ADP + H+ + Phosphoenolpyruvate → ATP + Pyruvate | _c | 2.7.1.40 | ANIA_06320 or ANIA_02573 | -

Genes: ANIA_08983, ANIA_07003, ANIA_07798, ANIA_01480, ANIA_03879, ANIA_07583, ANIA_06202, ANIA_07120, ANIA_11473, ANIA_08177, ANIA_02592, ANIA_04761, ANIA_11003, ANIA_05953, ANIA_02010, ANIA_06550, ANIA_039824, ANIA_03016, ANIA_06308, ANIA_02018, ANIA_08494, ANIA_11016, ANIA_06320, ANIA_02573, ANIA_04922, ANIA_08224, ANIA_07511, ANIA_05422, ANIA_09066, ANIA_11677, ANIA_00254, ANIA_08464, ANIA_11072, ANIA_11468, ANIA_045219, ANIA_11176, ANIA_07921, ANIA_04735, ANIA_07695, ANIA_10749, ANIA_03003, ANIA_06853, ANIA_04061, ANIA_044175, ANIA_10052, ANIA_02897, ANIA_06556, ANIA_04417, ANIA_03796